One subsystem of blankName (saracardoso/Metabolic_Models), a genome-scale metabolic model of Homo sapiens: 67 reactions and 17 genes.

- AMP + butyryl-CoA + PPi <=> ATP + butyrate + CoA in the cytosol. MAR00156 (EC 6.2.1.2), encoded by ACSM3 or ACSM2B or ACSM1 or ACSM5 or ACSM2A or ACSM4.
- AMP + pentanoyl-CoA + PPi <=> ATP + CoA + valeric acid in the cytosol. MAR00165 (EC 6.2.1.2), encoded by ACSM3 or ACSM2B or ACSM1 or ACSM5 or ACSM2A or ACSM4.
- AMP + hexanoyl-CoA + PPi <=> ATP + CoA + hexanoic acid in the cytosol. MAR00168 (EC 6.2.1.2), encoded by ACSM3 or ACSM2B or ACSM1 or ACSM5 or ACSM2A or ACSM4.
- AMP + heptanoyl-CoA + PPi => ATP + CoA + heptylic acid in the cytosol. MAR00171 (EC 6.2.1.2), encoded by ACSM3 or ACSM2B or ACSM1 or ACSM5 or ACSM2A or ACSM4. Closed in the default model.
- AMP + octanoyl-CoA + PPi <=> ATP + CoA + octanoic acid in the cytosol. MAR00174 (EC 6.2.1.2), encoded by ACSM3 or ACSM2B or ACSM1 or ACSM5 or ACSM2A or ACSM4.
- AMP + nonanoyl-CoA + PPi => ATP + CoA + nonanoic acid in the cytosol. MAR00177 (EC 6.2.1.2), encoded by ACSM3 or ACSM2B or ACSM1 or ACSM5 or ACSM2A or ACSM4. Closed in the default model.
- AMP + decanoyl-CoA + PPi <=> ATP + CoA + decanoic acid in the cytosol. MAR00180 (EC 6.2.1.2), encoded by ACSM3 or ACSM2B or ACSM1 or ACSM5 or ACSM2A or ACSM4.
- AMP + PPi + undecanoyl-CoA => ATP + CoA + undecylic acid in the cytosol. MAR00184 (EC 6.2.1.2), encoded by ACSM3 or ACSM2B or ACSM1 or ACSM5 or ACSM2A or ACSM4. Closed in the default model.
- AMP + lauroyl-CoA + PPi <=> ATP + CoA + lauric acid in the cytosol. MAR00188 (EC 6.2.1.3), encoded by ACSL4 or ACSBG1 or ACSL3 or ACSBG2 or SLC27A2 or ACSL1 or ACSL6 or ACSL5 or MEIKIN.
- AMP + PPi + tridecanoyl-CoA <=> ATP + CoA + tridecylic acid in the cytosol. MAR00192 (EC 6.2.1.3), encoded by ACSL4 or ACSBG1 or ACSL3 or ACSBG2 or SLC27A2 or ACSL1 or ACSL6 or ACSL5 or MEIKIN.
- AMP + myristoyl-CoA + PPi <=> ATP + CoA + myristic acid in the cytosol. MAR00196 (EC 6.2.1.3), encoded by ACSL4 or ACSBG1 or ACSL3 or ACSBG2 or SLC27A2 or ACSL1 or ACSL6 or ACSL5 or MEIKIN.
- (9E)-tetradecenoic acid + ATP + CoA => (9E)-tetradecenoyl-CoA + AMP + PPi in the cytosol. MAR00200 (EC 6.2.1.3), encoded by ACSL4 or ACSBG1 or ACSL3 or ACSBG2 or SLC27A2 or ACSL1 or ACSL6 or ACSL5 or MEIKIN. Closed in the default model.
- (7Z)-tetradecenoic acid + ATP + CoA => (7Z)-tetradecenoyl-CoA + AMP + PPi in the cytosol. MAR00204 (EC 6.2.1.3), encoded by ACSL4 or ACSBG1 or ACSL3 or ACSBG2 or SLC27A2 or ACSL1 or ACSL6 or ACSL5 or MEIKIN. Closed in the default model.
- 5-tetradecenoyl-CoA + AMP + PPi <=> ATP + CoA + physeteric acid in the cytosol. MAR00209 (EC 6.2.1.3), encoded by ACSL4 or ACSBG1 or ACSL3 or ACSBG2 or SLC27A2 or ACSL1 or ACSL6 or ACSL5 or MEIKIN.
- AMP + pentadecanoyl-CoA + PPi <=> ATP + CoA + pentadecylic acid in the cytosol. MAR00213 (EC 6.2.1.3), encoded by ACSL4 or ACSBG1 or ACSL3 or ACSBG2 or SLC27A2 or ACSL1 or ACSL6 or ACSL5 or MEIKIN.
- AMP + palmitoyl-CoA + PPi <=> ATP + CoA + palmitate in the cytosol. MAR00217 (EC 6.2.1.3), encoded by ACSL4 or ACSBG1 or ACSL3 or ACSBG2 or SLC27A2 or ACSL1 or ACSL6 or ACSL5 or MEIKIN. PMID 8584017, 10548543, 17379924, 17681178, 10548543.
- AMP + palmitoleoyl-CoA + PPi <=> ATP + CoA + palmitolate in the cytosol. MAR00226 (EC 6.2.1.3), encoded by ACSL4 or ACSBG1 or ACSL3 or ACSBG2 or SLC27A2 or ACSL1 or ACSL6 or ACSL5 or MEIKIN. PMID 8584017, 9784915, 10479480.
- 7-hexadecenoyl-CoA + AMP + PPi => 7-palmitoleic acid + ATP + CoA in the cytosol. MAR00233 (EC 6.2.1.3), encoded by ACSL4 or ACSBG1 or ACSL3 or ACSBG2 or SLC27A2 or ACSL1 or ACSL6 or ACSL5 or MEIKIN. Closed in the default model.
- AMP + heptadecanoyl-CoA + PPi <=> ATP + CoA + margaric acid in the cytosol. MAR00237 (EC 6.2.1.3), encoded by ACSL4 or ACSBG1 or ACSL3 or ACSBG2 or SLC27A2 or ACSL1 or ACSL6 or ACSL5 or MEIKIN.
- (10Z)-heptadecenoic acid + ATP + CoA <=> (10Z)-heptadecenoyl-CoA + AMP + PPi in the cytosol. MAR00241 (EC 6.2.1.3), encoded by ACSL4 or ACSBG1 or ACSL3 or ACSBG2 or SLC27A2 or ACSL1 or ACSL6 or ACSL5 or MEIKIN.
- 9-heptadecenoyl-CoA + AMP + PPi => 9-heptadecylenic acid + ATP + CoA in the cytosol. MAR00245 (EC 6.2.1.3), encoded by ACSL4 or ACSBG1 or ACSL3 or ACSBG2 or SLC27A2 or ACSL1 or ACSL6 or ACSL5 or MEIKIN. Closed in the default model.
- AMP + PPi + stearoyl-CoA <=> ATP + CoA + stearate in the cytosol. MAR00249 (EC 6.2.1.3), encoded by ACSL4 or ACSBG1 or ACOT2 or ACSL3 or ACSBG2 or SLC27A2 or ACSL1 or ACSL6 or ACOT4 or ACSL5 or MEIKIN. PMID 8584017.
- (13Z)-octadecenoic acid + ATP + CoA => (13Z)-octadecenoyl-CoA + AMP + PPi in the cytosol. MAR00255 (EC 6.2.1.3), encoded by ACSL4 or ACSBG1 or ACSL3 or ACSBG2 or SLC27A2 or ACSL1 or ACSL6 or ACSL5 or MEIKIN. Closed in the default model.
- (13Z)-octadecenoyl-CoA + AMP + PPi => (7Z)-octadecenoic acid + ATP + CoA in the cytosol. MAR00271 (EC 6.2.1.3), encoded by ACSL4 or ACSBG1 or ACSL3 or ACSBG2 or SLC27A2 or ACSL1 or ACSL6 or ACSL5 or MEIKIN. Closed in the default model.
- AMP + cis-vaccenoyl-CoA + PPi <=> ATP + cis-vaccenic acid + CoA in the cytosol. MAR00259 (EC 6.2.1.3), encoded by ACSL4 or ACSBG1 or ACSL3 or ACSBG2 or SLC27A2 or ACSL1 or ACSL6 or ACSL5 or MEIKIN.
- ATP + CoA + oleate => AMP + oleoyl-CoA + PPi in the cytosol. MAR00263 (EC 6.2.1.3), encoded by ACSL4 or ACSBG1 or ACSL3 or ACSBG2 or SLC27A2 or ACSL1 or ACSL6 or ACSL5 or MEIKIN. PMID 8584017. Closed in the default model.
- (9E)-octadecenoyl-CoA + AMP + PPi <=> ATP + CoA + elaidate in the cytosol. MAR00267 (EC 6.2.1.3), encoded by ACSL4 or ACSBG1 or ACSL3 or ACSBG2 or SLC27A2 or ACSL1 or ACSL6 or ACSL5 or MEIKIN.
- (6Z,9Z)-octadecadienoic acid + ATP + CoA => (6Z,9Z)-octadecadienoyl-CoA + AMP + PPi in the cytosol. MAR00275 (EC 6.2.1.3), encoded by ACSL4 or ACSBG1 or ACSL3 or ACSBG2 or SLC27A2 or ACSL1 or ACSL6 or ACSL5 or MEIKIN. Closed in the default model.
- AMP + nonadecanoyl-CoA + PPi <=> ATP + CoA + nonadecylic acid in the cytosol. MAR00279 (EC 6.2.1.3), encoded by ACSL4 or ACSBG1 or ACSL3 or ACSBG2 or SLC27A2 or ACSL1 or ACSL6 or ACSL5 or MEIKIN.
- AMP + eicosanoyl-CoA + PPi => ATP + CoA + eicosanoate in the cytosol. MAR00283 (EC 6.2.1.3), encoded by ACSL4 or ACSBG1 or ACSL3 or ACSBG2 or SLC27A2 or ACSL1 or ACSL6 or ACSL5 or MEIKIN. Closed in the default model.
- (13Z)-eicosenoic acid + ATP + CoA <=> (13Z)-eicosenoyl-CoA + AMP + PPi in the cytosol. MAR00289 (EC 6.2.1.3), encoded by ACSL4 or ACSBG1 or ACSL3 or ACSBG2 or SLC27A2 or ACSL1 or ACSL6 or ACSL5 or MEIKIN.
- (11Z)-eicosenoyl-CoA + AMP + PPi <=> ATP + cis-gondoic acid + CoA in the cytosol. MAR00293 (EC 6.2.1.3), encoded by ACSL4 or ACSBG1 or ACSL3 or ACSBG2 or SLC27A2 or ACSL1 or ACSL6 or ACSL5 or MEIKIN.
- 9-eicosenoic acid + ATP + CoA <=> 9-eicosenoyl-CoA + AMP + PPi in the cytosol. MAR00297 (EC 6.2.1.3), encoded by ACSL4 or ACSBG1 or ACSL3 or ACSBG2 or SLC27A2 or ACSL1 or ACSL6 or ACSL5 or MEIKIN.
- (8Z,11Z)-eicosadienoyl-CoA + AMP + PPi => 8,11-eicosadienoic acid + ATP + CoA in the cytosol. MAR00301 (EC 6.2.1.3), encoded by ACSL4 or ACSBG1 or ACSL3 or ACSBG2 or SLC27A2 or ACSL1 or ACSL6 or ACSL5 or MEIKIN. Closed in the default model.
- (5Z,8Z,11Z)-eicosatrienoyl-CoA + AMP + PPi <=> ATP + CoA + mead acid in the cytosol. MAR00305 (EC 6.2.1.3), encoded by ACSL4 or ACSBG1 or ACSL3 or ACSBG2 or SLC27A2 or ACSL1 or ACSL6 or ACSL5 or MEIKIN.
- AMP + heneicosanoyl-CoA + PPi <=> ATP + CoA + henicosanoic acid in the cytosol. MAR00309 (EC 6.2.1.3), encoded by ACSL4 or ACSBG1 or ACSL3 or ACSBG2 or SLC27A2 or ACSL1 or ACSL6 or ACSL5 or MEIKIN.
- AMP + docosanoyl-CoA + PPi <=> ATP + behenic acid + CoA in the cytosol. MAR00313 (EC 6.2.1.3), encoded by ACSL4 or ACSBG1 or ACSL3 or ACSBG2 or SLC27A2 or ACSL1 or ACSL6 or ACSL5 or MEIKIN.
- (13Z)-docosenoyl-CoA + AMP + PPi <=> ATP + cis-erucic acid + CoA in the cytosol. MAR00319 (EC 6.2.1.3), encoded by ACSL4 or ACSBG1 or ACSL3 or ACSBG2 or SLC27A2 or ACSL1 or ACSL6 or ACSL5 or MEIKIN.
- (11Z)-docosenoyl-CoA + AMP + PPi <=> ATP + cis-cetoleic acid + CoA in the cytosol. MAR00323 (EC 6.2.1.3), encoded by ACSL4 or ACSBG1 or ACSL3 or ACSBG2 or SLC27A2 or ACSL1 or ACSL6 or ACSL5 or MEIKIN.
- AMP + PPi + tricosanoyl-CoA <=> ATP + CoA + tricosanoic acid in the cytosol. MAR00327 (EC 6.2.1.3), encoded by ACSL4 or ACSBG1 or ACSL3 or ACSBG2 or SLC27A2 or ACSL1 or ACSL6 or ACSL5 or MEIKIN.
- AMP + PPi + tetracosanoyl-CoA => ATP + CoA + lignocerate in the cytosol. MAR00331 (EC 6.2.1.3), encoded by ACSL4 or ACSBG1 or ACSL3 or ACSBG2 or SLC27A2 or ACSL1 or ACSL6 or ACSL5 or MEIKIN. Closed in the default model.
- (15Z)-tetracosenoyl-CoA + AMP + PPi <=> ATP + CoA + nervonic acid in the cytosol. MAR00337 (EC 6.2.1.3), encoded by ACSL4 or ACSBG1 or ACSL3 or ACSBG2 or SLC27A2 or ACSL1 or ACSL6 or ACSL5 or MEIKIN.
- AMP + hexacosanoyl-CoA + PPi <=> ATP + cerotic acid + CoA in the cytosol. MAR00341 (EC 6.2.1.3), encoded by ACSL4 or ACSBG1 or ACSL3 or ACSBG2 or SLC27A2 or ACSL1 or ACSL6 or ACSL5 or MEIKIN.
- AMP + hexacosenoyl-CoA + PPi <=> ATP + CoA + ximenic acid in the cytosol. MAR00345 (EC 6.2.1.3), encoded by ACSL4 or ACSBG1 or ACSL3 or ACSBG2 or SLC27A2 or ACSL1 or ACSL6 or ACSL5 or MEIKIN.
- AMP + linolenoyl-CoA + PPi <=> ATP + CoA + linolenate in the cytosol. MAR00349 (EC 6.2.1.3), encoded by ACSL4 or ACSBG1 or ACSL3 or ACSBG2 or SLC27A2 or ACSL1 or ACSL6 or ACSL5 or MEIKIN.
- (6Z,9Z,12Z,15Z)-octadecatetraenoyl-CoA + AMP + PPi <=> ATP + CoA + stearidonic acid in the cytosol. MAR00353 (EC 6.2.1.3), encoded by ACSL4 or ACSBG1 or ACSL3 or ACSBG2 or SLC27A2 or ACSL1 or ACSL6 or ACSL5 or MEIKIN.
- (8Z,11Z,14Z,17Z)-eicosatetraenoyl-CoA + AMP + PPi <=> ATP + CoA + omega-3-arachidonic acid in the cytosol. MAR00357 (EC 6.2.1.3), encoded by ACSL4 or ACSBG1 or ACSL3 or ACSBG2 or SLC27A2 or ACSL1 or ACSL6 or ACSL5 or MEIKIN.
- (5Z,8Z,11Z,14Z,17Z)-eicosapentaenoyl-CoA + AMP + PPi <=> ATP + CoA + EPA in the cytosol. MAR00361 (EC 6.2.1.3), encoded by ACSL4 or ACSBG1 or ACSL3 or ACSBG2 or SLC27A2 or ACSL1 or ACSL6 or ACSL5 or MEIKIN. PMID 10479480, 9784915, 10479480, 9784915.
- (7Z,10Z,13Z,16Z,19Z)-docosapentaenoyl-CoA + AMP + PPi <=> ATP + CoA + DPA in the cytosol. MAR00365 (EC 6.2.1.3), encoded by ACSL4 or ACSBG1 or ACSL3 or ACSBG2 or SLC27A2 or ACSL1 or ACSL6 or ACSL5 or MEIKIN.
- (9Z,12Z,15Z,18Z,21Z)-TPA + ATP + CoA => (9Z,12Z,15Z,18Z,21Z)-tetracosapentaenoyl-CoA + AMP + PPi in the cytosol. MAR00369 (EC 6.2.1.3), encoded by ACSL4 or ACSBG1 or ACSL3 or ACSBG2 or SLC27A2 or ACSL1 or ACSL6 or ACSL5 or MEIKIN. Closed in the default model.
- (6Z,9Z,12Z,15Z,18Z,21Z)-THA + ATP + CoA => (6Z,9Z,12Z,15Z,18Z,21Z)-tetracosahexaenoyl-CoA + AMP + PPi in the cytosol. MAR00373 (EC 6.2.1.3), encoded by ACSL4 or ACSBG1 or ACSL3 or ACSBG2 or SLC27A2 or ACSL1 or ACSL6 or ACSL5 or MEIKIN. PMID 9784915, 9784915. Closed in the default model.
- (4Z,7Z,10Z,13Z,16Z,19Z)-docosahexaenoyl-CoA + AMP + PPi <=> ATP + CoA + DHA in the cytosol. MAR00377 (EC 6.2.1.3), encoded by ACSL4 or ACSBG1 or ACSL3 or ACSBG2 or SLC27A2 or ACSL1 or ACSL6 or ACSL5 or MEIKIN.
- (11Z,14Z,17Z)-eicosatrienoic acid + ATP + CoA <=> (11Z,14Z,17Z)-eicosatrienoyl-CoA + AMP + PPi in the cytosol. MAR00381 (EC 6.2.1.3), encoded by ACSL4 or ACSBG1 or ACSL3 or ACSBG2 or SLC27A2 or ACSL1 or ACSL6 or ACSL5 or MEIKIN.
- 13,16,19-docosatrienoic acid + ATP + CoA <=> 13,16,19-docosatrienoyl-CoA + AMP + PPi in the cytosol. MAR00385 (EC 6.2.1.3), encoded by ACSL4 or ACSBG1 or ACSL3 or ACSBG2 or SLC27A2 or ACSL1 or ACSL6 or ACSL5 or MEIKIN.
- 10,13,16,19-docosatetraenoic acid + ATP + CoA => 10,13,16,19-docosatetraenoyl-CoA + AMP + PPi in the cytosol. MAR00389 (EC 6.2.1.3), encoded by ACSL4 or ACSBG1 or ACSL3 or ACSBG2 or SLC27A2 or ACSL1 or ACSL6 or ACSL5 or MEIKIN. Closed in the default model.
- 12,15,18,21-tetracosatetraenoic acid + ATP + CoA <=> 12,15,18,21-tetracosatetraenoyl-CoA + AMP + PPi in the cytosol. MAR00393 (EC 6.2.1.3), encoded by ACSL4 or ACSBG1 or ACSL3 or ACSBG2 or SLC27A2 or ACSL1 or ACSL6 or ACSL5 or MEIKIN.
- AMP + linoleoyl-CoA + PPi => ATP + CoA + linoleate in the cytosol. MAR00397 (EC 6.2.1.3), encoded by ACSL4 or ACSBG1 or ACSL3 or ACSBG2 or SLC27A2 or ACSL1 or ACSL6 or ACSL5 or MEIKIN. PMID 8584017. Closed in the default model.
- AMP + gamma-linolenoyl-CoA + PPi <=> ATP + CoA + gamma-linolenate in the cytosol. MAR00401 (EC 6.2.1.3), encoded by ACSL4 or ACSBG1 or ACSL3 or ACSBG2 or SLC27A2 or ACSL1 or ACSL6 or ACSL5 or MEIKIN. PMID 8584017.
- AMP + dihomo-gamma-linolenoyl-CoA + PPi <=> ATP + CoA + dihomo-gamma-linolenate in the cytosol. MAR00405 (EC 6.2.1.3), encoded by ACSL4 or ACSBG1 or ACSL3 or ACSBG2 or SLC27A2 or ACSL1 or ACSL6 or ACSL5 or MEIKIN.
- AMP + arachidonyl-CoA + PPi => arachidonate + ATP + CoA in the cytosol. MAR00409 (EC 6.2.1.3), encoded by ACSL4 or ACSBG1 or ACSL3 or ACSBG2 or SLC27A2 or ACSL1 or ACSL6 or ACSL5 or MEIKIN. PMID 8584017, 12525535, 11889465. Closed in the default model.
- (7Z,10Z,13Z,16Z)-docosatetraenoyl-CoA + AMP + PPi <=> adrenic acid + ATP + CoA in the cytosol. MAR00413 (EC 6.2.1.3), encoded by ACSL4 or ACSBG1 or ACSL3 or ACSBG2 or SLC27A2 or ACSL1 or ACSL6 or ACSL5 or MEIKIN.
- (9Z,12Z,15Z,18Z)-TTA + ATP + CoA => (9Z,12Z,15Z,18Z)-tetracosatetraenoyl-CoA + AMP + PPi in the cytosol. MAR00417 (EC 6.2.1.3), encoded by ACSL4 or ACSBG1 or ACSL3 or ACSBG2 or SLC27A2 or ACSL1 or ACSL6 or ACSL5 or MEIKIN. Closed in the default model.
- (6Z,9Z,12Z,15Z,18Z)-TPA + ATP + CoA => (6Z,9Z,12Z,15Z,18Z)-tetracosapentaenoyl-CoA + AMP + PPi in the cytosol. MAR00421 (EC 6.2.1.3), encoded by ACSL4 or ACSBG1 or ACSL3 or ACSBG2 or SLC27A2 or ACSL1 or ACSL6 or ACSL5 or MEIKIN. PMID 10479480, 9784915, 10479480, 9784915. Closed in the default model.
- (4Z,7Z,10Z,13Z,16Z)-DPA + ATP + CoA => (4Z,7Z,10Z,13Z,16Z)-docosapentaenoyl-CoA + AMP + PPi in the cytosol. MAR00425 (EC 6.2.1.3), encoded by ACSL4 or ACSBG1 or ACSL3 or ACSBG2 or SLC27A2 or ACSL1 or ACSL6 or ACSL5 or MEIKIN. Closed in the default model.
- (11Z,14Z)-eicosadienoic acid + ATP + CoA <=> (11Z,14Z)-eicosadienoyl-CoA + AMP + PPi in the cytosol. MAR00429 (EC 6.2.1.3), encoded by ACSL4 or ACSBG1 or ACSL3 or ACSBG2 or SLC27A2 or ACSL1 or ACSL6 or ACSL5 or MEIKIN.
- (13Z,16Z)-docosadienoic acid + ATP + CoA <=> (13Z,16Z)-docosadienoyl-CoA + AMP + PPi in the cytosol. MAR00433 (EC 6.2.1.3), encoded by ACSL4 or ACSBG1 or ACSL3 or ACSBG2 or SLC27A2 or ACSL1 or ACSL6 or ACSL5 or MEIKIN.
- 10,13,16-docosatrienoyl-CoA + AMP + PPi <=> 10,13,16-docosatriynoic acid + ATP + CoA in the cytosol. MAR00437 (EC 6.2.1.3), encoded by ACSL4 or ACSBG1 or ACSL3 or ACSBG2 or SLC27A2 or ACSL1 or ACSL6 or ACSL5 or MEIKIN.

Genes: ACSM3, ACSM2B, ACSM1, ACSM5, ACSM2A, ACSM4, ACSL4, ACSBG1, ACSL3, ACSBG2, SLC27A2, ACSL1, ACSL6, ACSL5, MEIKIN, ACOT2, ACOT4

Subsystem: Fatty acid activation (cytosolic)